Organism: Homo sapiens
Category: Metabolic

## Description
A triglyceride (TG, triacylglycerol, TAG, or triacylglyceride) is an ester derived from glycerol and three fatty acids. Triglycerides are the main constituents of body fat in humans and other animals, as well as vegetable fat. They are also present in the blood to enable the bidirectional transference of adipose fat and blood glucose from the liver, and are a major component of human skin oils. (Wikipedia) De novo biosynthesis of triglycerides is also known as the phosphatidic acid pathway, and it is mainly associated with the liver and adipose tissue. All membrane-localized enzymes are coloured dark green in the image. First, dihydroxyacetone phosphate (or glycerone phosphate) from glycolysis is used by the cytosolic enzyme glycerol-3-phosphate dehydrogenase [NAD(+)] to synthesize sn-glycerol 3-phosphate. Second, the mitochondrial outer membrane enzyme glycerol-3-phosphate acyltransferase esterifies an acyl-group to the sn-1 position of sn-glycerol 3-phosphate to form 1-acyl-sn-glycerol 3-phosphate (lysophosphatidic acid or LPA). The next three steps are localized to the endoplasmic reticulum membrane. The enzyme 1-acyl-sn-glycerol-3-phosphate acyltransferase converts LPA into phosphatidic acid (1,2-diacyl-sn-glycerol 3-phosphate) by esterifying an acyl-group to the sn-2 position of the glycerol backbone. Next, magnesium-dependent phosphatidate phosphatase catalyzes the conversion of phosphatidic acid into diacylglycerol. Last, the enzyme diacylglycerol O-acyltransferase synthesizes triacylglycerol from diacylglycerol and a fatty acyl-CoA.

## Proteins
Glycerol-3-phosphate acyltransferase 1, mitochondrial (GPAM, Q9HCL2); Glycerol-3-phosphate dehydrogenase [NAD(+)], cytoplasmic (GPD1, P21695); 1-acyl-sn-glycerol-3-phosphate acyltransferase alpha (AGPAT1, Q99943); Diacylglycerol O-acyltransferase 1 (DGAT1, O75907); Phosphatidate phosphatase LPIN1 (LPIN1, Q14693)

## Metabolites
Coenzyme A; DG(i-21:0/i-21:0/0:0); Dihydroxyacetone phosphate; Glycerol 3-phosphate; Hydrogen Ion; Isoheneicosanoyl-CoA; LPA(i-21:0/0:0); NAD; NADH; PA(i-21:0/i-21:0); Phosphate; TG(i-21:0/i-21:0/i-21:0); Water

## Reactions
1. NADH + Dihydroxyacetone phosphate + Hydrogen Ion => NAD + Glycerol 3-phosphate; catalyst: Glycerol-3-phosphate dehydrogenase [NAD(+)], cytoplasmic (GPD1)
2. Isoheneicosanoyl-CoA + Glycerol 3-phosphate => Coenzyme A + LPA(i-21:0/0:0); catalyst: Glycerol-3-phosphate acyltransferase 1, mitochondrial (GPAM)
3. Isoheneicosanoyl-CoA + LPA(i-21:0/0:0) => Coenzyme A + PA(i-21:0/i-21:0); catalyst: 1-acyl-sn-glycerol-3-phosphate acyltransferase alpha (AGPAT1)
4. Water + PA(i-21:0/i-21:0) => DG(i-21:0/i-21:0/0:0) + Phosphate; catalyst: Phosphatidate phosphatase LPIN1 (LPIN1)
5. Isoheneicosanoyl-CoA + DG(i-21:0/i-21:0/0:0) => Coenzyme A + TG(i-21:0/i-21:0/i-21:0); catalyst: Diacylglycerol O-acyltransferase 1 (DGAT1)

## Linked pathways
Glycolysis via Dihydroxyacetone phosphate

## References
PMID 18238778, PMID 21873652, PMID 16214399, PMID 8944226, PMID 24549054, PMID 7772607, PMID 14702039, PMID 17974005

Pathway: De Novo Triacylglycerol Biosynthesis TG(i-21:0/i-21:0/i-21:0) (SMP0041518, PW042422)